AGORA2 Escherichia coli FRIK523: Valine, leucine, and isoleucine metabolism
Organism: Escherichia coli FRIK523
32 reactions and 35 genes.

- 2 isobutyryl-CoA(4-) + O2 => 2 2-Methylprop-2-enoyl-CoA + 2 H2O in the cytosol. acyl-CoA dehydrogenase (Isobutiryl-CoA) (EC 1.3.8.1), encoded by BC86_RS02675.
- L-leucine <=> (3R)-beta-Leucine in the cytosol. (2S)-alpha-Leucine 2,3-aminomutase, encoded by BC86_RS17350.
- (R)-2,3-Dihydroxy-3-methylbutanoate => 3-methyl-2-oxobutanoate + H2O in the cytosol. dihydroxy-acid dehydratase (2,3-dihydroxy-3-methylbutanoate) (EC 4.2.1.9), encoded by 1005482.3.4856.peg.
- 3-Carboxy-3-hydroxy-4-methylpentanoate + CoA + H+ <=> 3-methyl-2-oxobutanoate + Acetyl-CoA + H2O in the cytosol. 3-methyl-2-oxobutanoate synthase (EC 2.3.3.13, 4.1.3.12), encoded by 1005482.3.304.peg.
- 2-Oxoglutarate + L-valine <=> 3-methyl-2-oxobutanoate + L-glutamate in the cytosol. Valine Transaminase (EC 2.6.1.42, 2.6.1.6), encoded by 1005482.3.4855_18.peg.
- Pyruvate + L-valine <=> 3-methyl-2-oxobutanoate + L-alanine in the cytosol. Valine-pyruvate aminotransferase, reversible (EC 2.6.1.66), encoded by 1005482.3.4610.peg.
- 2-Oxoglutarate + L-isoleucine <=> 3-methyl-2-oxopentanoate + L-glutamate in the cytosol. Isoleucine Transaminase (EC 2.6.1.42), encoded by 1005482.3.4855_18.peg.
- 3-methyl-2-oxopentanoate + CoA + NAD+ => 2-methylbutanoyl-CoA(4-) + CO2 + NADH in the cytosol. 2-oxoisovalerate dehydrogenase (acylating; 3-methyl-2-oxopentanoate) (EC 1.2.1.25), no gene assigned.
- 2 2-methylbutanoyl-CoA(4-) + O2 => 2 2-methylcrotonoyl-CoA(4-) + 2 H2O in the cytosol. (S)-2-methylbutanoyl-CoA:oxygen 2,3-oxidoreductase (EC 1.3.8.1), encoded by BC86_RS02675.
- 2-Oxoglutarate + L-leucine <=> 4-methyl-2-oxopentanoate + L-glutamate in the cytosol. Leucine Transaminase (EC 2.6.1.42, 2.6.1.6, 2.6.1.67), encoded by 1005482.3.4855_18.peg.
- 4-methyl-2-oxopentanoate + CoA + NAD+ <=> CO2 + Isovaleryl-CoA + NADH in the cytosol. 2-oxoisovalerate dehydrogenase (acylating; 4-methyl-2-oxopentaoate) (EC 1.2.1.25), no gene assigned.
- 3-hydroxy-2-methylpropanoate + NAD+ => 2-methyl-3-oxopropanoate + H+ + NADH in the cytosol. 3 hydroxyisobutyrate dehydrogenase (EC 1.1.1.31), encoded by BC86_RS26235 or BC86_RS18025.
- D-erythro-3-Methylmalate + NAD+ => 2-Oxobutanoate + CO2 + NADH in the cytosol. (2R,3S)-3-methylmalate:NAD+ oxidoreductase, encoded by 1005482.3.303.peg.
- 2-Oxobutanoate + Hydroxy ethyl Thiamin diphosphate <=> (S)-2-Aceto-2-hydroxybutanoate + Thiamine diphosphate in the cytosol. (S)-2-Aceto-2-hydroxybutanoate pyruvate-lyase (carboxylating) (EC 2.2.1.6), encoded by 1005482.3.308_6.peg or 1005482.3.309_7.peg or 1005482.3.4763_7.peg or 1005482.3.4764_6.peg or 1005482.3.4853_6.peg or 1005482.3.4854_7.peg.
- (S)-2-Aceto-2-hydroxybutanoate <=> (R)-3-Hydroxy-3-methyl-2-oxopentanoate in the cytosol. (S)-2-Aceto-2-hydroxybutanoate isomerase (EC 1.1.1.86, 5.4.99.3), encoded by (WP_001301798.1 or BC86_RS25865) or (BC86_RS25865 or WP_001301798.1).
- (R)-2,3-Dihydroxy-3-methylpentanoate + NADP+ <=> (R)-3-Hydroxy-3-methyl-2-oxopentanoate + H+ + NADPH in the cytosol. (R)-2,3-Dihydroxy-3-methylpentanoate:NADP+ oxidoreductase (EC 1.1.1.86), encoded by (BC86_RS25865 or WP_001301798.1) or (BC86_RS25865 or WP_001301798.1).
- (S)-2-Aceto-2-hydroxybutanoate + H+ + NADPH <=> (R)-2,3-Dihydroxy-3-methylpentanoate + NADP+ in the cytosol. ketol-acid reductoisomerase (2-Acetolactate) (EC 1.1.1.86), encoded by 1005482.3.4859.peg.
- (R)-2,3-Dihydroxy-3-methylpentanoate => 3-methyl-2-oxopentanoate + H2O in the cytosol. Dihydroxy-acid dehydratase (2,3-dihydroxy-3-methylpentanoate) (EC 4.2.1.9), encoded by 1005482.3.4856.peg.
- H+ + Pyruvate + Thiamine diphosphate => CO2 + Hydroxy ethyl Thiamin diphosphate in the cytosol. pyruvatethiamin diphosphate acetaldehydetransferase (EC 2.2.1.6), encoded by ((BC86_RS25340 or BC86_RS01750 or BC86_RS25835) and (BC86_RS01755 or WP_001301948.1 or BC86_RS25335 or BC86_RS25840)) or (BC86_RS01935 or WP_000003820.1) or (WP_000168421.1 or WP_000751612.1).
- (S)-2-Acetolactate + Thiamine diphosphate <=> Hydroxy ethyl Thiamin diphosphate + Pyruvate in the cytosol. 2-Acetolactate pyruvate-lyase (carboxylating) (EC 2.2.1.6), encoded by 1005482.3.308_6.peg or 1005482.3.309_7.peg or 1005482.3.4763_7.peg or 1005482.3.4764_6.peg or 1005482.3.4853_6.peg or 1005482.3.4854_7.peg.
- H+ + 2 Pyruvate => (S)-2-Acetolactate + CO2 in the cytosol. acetolactate synthase (EC 2.2.1.6), encoded by WP_000751612.1 or WP_000168421.1.
- (S)-2-Acetolactate <=> 2-Oxo-3-hydroxyisovalerate in the cytosol. (S)-2-Acetolactate isomerase (EC 5.4.99.3, 1.1.1.86), encoded by 1005482.3.4859.peg.
- (R)-2,3-Dihydroxy-3-methylbutanoate + NADP+ <=> 2-Oxo-3-hydroxyisovalerate + H+ + NADPH in the cytosol. ketol-acid reductoisomerase (2,3-dihydroxy-3-methylbutanoate) (EC 1.1.1.86), encoded by 1005482.3.4859.peg.
- (R)-2,3-Dihydroxy-3-methylbutanoate + NADP+ <=> (S)-2-Acetolactate + H+ + NADPH in the cytosol. ketol-acid reductoisomerase (2,3-dihydroxy-3-methylbutanoate) (EC 1.1.1.86), encoded by 1005482.3.4859.peg.
- S-Acetyldihydrolipoamide + Thiamine diphosphate => Hydroxy ethyl Thiamin diphosphate + lipoamide in the cytosol. Lipoamide synthase (EC 1.2.4.1), encoded by WP_000003820.1 or BC86_RS01935.
- 3-Carboxy-2-hydroxy-4-methylpentanoate + NAD+ <=> 3-Carboxy-4-methyl-2-oxopentanoate + H+ + NADH in the cytosol. 3-isopropylmalate dehydrogenase (EC 1.1.1.85), encoded by 1005482.3.303.peg.
- 3-Carboxy-4-methyl-2-oxopentanoate + H+ => 4-methyl-2-oxopentanoate + CO2 in the cytosol. 2-Oxo-4-methyl-3-carboxypentanoate decarboxylation (EC 1.1.1.85), no gene assigned.
- 3-Carboxy-2-hydroxy-4-methylpentanoate <=> 2-Isopropylmaleate + H2O in the cytosol. 3-isopropylmalate dehydratase (EC 4.2.1.33), encoded by 1005482.3.301_16.peg or 1005482.3.302_15.peg.
- 2-Isopropylmaleate + H2O <=> 3-Carboxy-3-hydroxy-4-methylpentanoate in the cytosol. 2-isopropylmalate hydratase (EC 4.2.1.33), encoded by 1005482.3.301_16.peg or 1005482.3.302_15.peg.
- 2-methylacetoacetyl-CoA(4-) + CoA => Acetyl-CoA + Propanoyl-CoA in the cytosol. 2-Methylacetyl-CoA thiolase (EC 2.3.1.16), encoded by BC86_RS26230 or BC86_RS18030.
- H+ + (S)-methylmalonyl-CoA(5-) => CO2 + Propanoyl-CoA in the cytosol. Methylmalonyl Coenzyme A Decarboxylase (EC 4.1.1.9), encoded by BC86_RS21010 or WP_000122080.1.
- L-erythro-3-Methylmalyl-CoA <=> H2O + H+ + Mesaconyl-CoA in the cytosol. (2R,3S)-2-methylmalyl-CoA hydro-lyase (2-methylfumaryl-CoA-forming), encoded by BC86_RS26235 or BC86_RS18025.